One carbon pool by folate in Salinispora arenicola (strain CNS-205)
Subsystem of Path2Models BMID000000140763, a genome-scale metabolic model of Salinispora arenicola (strain CNS-205). It holds 22 reactions and 21 genes.
The model assigns no subsystems; reactions are grouped by the KEGG pathway of their KEGG reaction, so a group may be only a fragment of its pathway. Arrows are two-way because the pipeline did not curate directions.

reaction | equation | compartment | EC | gene rule | PMID
MNXR16754_i: 5,10-methylenetetrahydrofolate,NADPH:dUMP C-methyltransferase | H(+) + (6R)-5,10-methylenetetrahydrofolate + dUMP + NADPH <-> dTMP + NADP(+) + (6S)-5,6,7,8-tetrahydrofolate | intracellular | 2.1.1.148 | Sare_1346 or MetaCyc_GH66_1369_MONOMER | -
MNXR5095_i: 5,10-Methylenetetrahydrofolate:dUMP C-methyltransferase | (6R)-5,10-methylenetetrahydrofolate + dUMP <-> dTMP + dihydrofolate(2-) | intracellular | 2.1.1.45 | - | -
MNXR1561_i: 5,6,7,8-tetrahydrofolate:NADP+ oxidoreductase | H(+) + dihydrofolate(2-) + NADPH <-> NADP(+) + (6S)-5,6,7,8-tetrahydrofolate | intracellular | 1.5.1.3 | - | -
MNXR3645_i: 5-methyltetrahydrofolate:NADP+ oxidoreductase | H(+) + (6R)-5,10-methylenetetrahydrofolate + NADPH <-> 5-methyltetrahydrofolate(2-) + NADP(+) | intracellular | 1.5.1.20, 1.7.99.5 | Sare_3477 | -
MNXR3495_i: 5-Methyltetrahydrofolate:L-homocysteine S-methyltransferase | L-methionine zwitterion + (6S)-5,6,7,8-tetrahydrofolate <-> homocysteine zwitterion + 5-methyltetrahydrofolate(2-) | intracellular | 2.1.1.13, 2.1.1.14 | Sare_2325 or MetaCyc_GH66_2357_MONOMER | -
MNXR3644_i: 5-methyltetrahydrofolate:NAD+ oxidoreductase | H(+) + NADH(2-) + (6R)-5,10-methylenetetrahydrofolate <-> 5-methyltetrahydrofolate(2-) + NAD(+) | intracellular | 1.5.1.20 | Sare_3477 or MetaCyc_GH66_3514_MONOMER | -
MNXR8683_i: 5-methyltetrahydrofolate:ferredoxin oxidoreductase | 2 H(+) + 2 reduced ferredoxin + (6R)-5,10-methylenetetrahydrofolate <-> 2 oxidized ferredoxin + 5-methyltetrahydrofolate(2-) | intracellular | 1.5.7.1 | Sare_3477 | -
MNXR15078_i: Trimethylsulfonium:tetrahydrofolate N-methyltransferase | H(+) + 5-methyltetrahydrofolate(2-) + dimethyl sulfide <-> trimethylsulfonium + (6S)-5,6,7,8-tetrahydrofolate | intracellular | 2.1.1.19 | - | -
MNXR2551_i: 10-Formyltetrahydrofolate:5'-phosphoribosylglycinamide formyltransferase | H(+) + N(2)-formyl-N(1)-(5-phospho-D-ribosyl)glycinamide(2-) + (6S)-5,6,7,8-tetrahydrofolate <-> 10-formyltetrahydrofolate(2-) + N(1)-(5-phospho-D-ribosyl)glycinamide(1-) | intracellular | 2.1.2.2 | Sare_4198 or Sare_0565 or Sare_4197 or MetaCyc_GH66_4248_MONOMER | -
MNXR588_i: 10-Formyltetrahydrofolate:5'-phosphoribosyl-5-amino-4-imidazolecarboxamide formyltransferase | 10-formyltetrahydrofolate(2-) + 5-amino-1-(5-phospho-D-ribosyl)imidazole-4-carboxamide(2-) <-> 5-formamido-1-(5-phospho-D-ribosyl)imidazole-4-carboxamide(2-) + (6S)-5,6,7,8-tetrahydrofolate | intracellular | 2.1.2.3 | Sare_0565 or Sare_4197 or Sare_4198 or MetaCyc_GH66_575_MONOMER or MetaCyc_GH66_4247_MONOMER | -
MNXR2619_i: 5,10-Methylenetetrahydrofolate:glycine hydroxymethyltransferase | (6R)-5,10-methylenetetrahydrofolate + H2O + glycine <-> L-serine + (6S)-5,6,7,8-tetrahydrofolate | intracellular | 2.1.2.1 | Sare_2234 or Sare_3548 or MetaCyc_GH66_2266_MONOMER | -
MNXR55550_i: S-aminomethyldihydrolipoylprotein:(6S)-tetrahydrofolate aminomethyltransferase (ammonia-forming) | NH4(+) + dihydrolipoylprotein + (6R)-5,10-methylenetetrahydrofolate <-> (6S)-5,6,7,8-tetrahydrofolate + S(8)-aminomethyldihydrolipoylprotein | intracellular | 2.1.2.10 | Sare_3548 or Sare_2234 | -
MNXR15637_i: R04326 | H2O + N(1)-(5-phospho-D-ribosyl)glycinamide(1-) + (6R)-5,10-methenyltetrahydrofolate <-> 2 H(+) + N(2)-formyl-N(1)-(5-phospho-D-ribosyl)glycinamide(2-) + (6S)-5,6,7,8-tetrahydrofolate | intracellular | 2.1.2.2 | Sare_4198 | -
MNXR55425_i: 10-Formyltetrahydrofolate:L-methionyl-tRNA N-formyltransferase | (6S)-5,6,7,8-tetrahydrofolate + N-formylmethionyl-tRNA(fMet) <-> 10-formyltetrahydrofolate(2-) + Met-tRNA(Met) | intracellular | 2.1.2.9 | Sare_1862 | -
MNXR3641_i: 5,10-Methenyltetrahydrofolate 5-hydrolase (decyclizing) | H2O + (6R)-5,10-methenyltetrahydrofolate <-> H(+) + 10-formyltetrahydrofolate(2-) | intracellular | 3.5.4.9, 6.3.4.3 | Sare_0067 or Sare_4175 or MetaCyc_GH66_4225_MONOMER | -
MNXR2319_i: Formate:tetrahydrofolate ligase (ADP-forming) | ATP + formate + (6S)-5,6,7,8-tetrahydrofolate <-> 10-formyltetrahydrofolate(2-) + ADP + phosphate | intracellular | 3.5.4.9, 6.3.4.3 | Sare_0565 or Sare_4197 or Sare_4198 | -
MNXR2317_i: 10-Formyltetrahydrofolate amidohydrolase | H2O + 10-formyltetrahydrofolate(2-) <-> H(+) + formate + (6S)-5,6,7,8-tetrahydrofolate | intracellular | 3.5.1.10 | - | -
MNXR14750_i: 5,10-Methylenetetrahydrofolate:D-alanine 2-hydroxymethyltransferase | D-alanine zwitterion + (6R)-5,10-methylenetetrahydrofolate + H2O <-> 2-methylserine zwitterion + (6S)-5,6,7,8-tetrahydrofolate | intracellular | 2.1.2.7 | Sare_2234 or Sare_3548 | -
MNXR3643_i: 5,10-methylenetetrahydrofolate:NAD+ oxidoreductase | (6R)-5,10-methylenetetrahydrofolate + NAD(+) <-> NADH(2-) + (6R)-5,10-methenyltetrahydrofolate | intracellular | 1.5.1.15, 1.5.1.5 | Sare_0067 or Sare_4175 or MetaCyc_GH66_4225_MONOMER | -
MNXR3642_i: 5,10-methylenetetrahydrofolate:NADP+ oxidoreductase | (6R)-5,10-methylenetetrahydrofolate + NADP(+) <-> (6R)-5,10-methenyltetrahydrofolate + NADPH | intracellular | 1.5.1.5 | Sare_0067 or Sare_4175 or MetaCyc_GH66_71_MONOMER | -
MNXR55443_i: 5-Formyltetrahydrofolate cyclo-ligase (ADP-forming) | H(+) + ATP + 5-Formyltetrahydrofolate <-> H(+) + (6R)-5,10-methenyltetrahydrofolate + ADP + phosphate | intracellular | 6.3.3.2 | Sare_0690 | -
MNXR55428_i: S-Aminomethyldihydrolipoylprotein:(6S)-tetrahydrofolate aminomethyltransferase (ammonia-forming) | H2O + (6R)-5,10-methenyltetrahydrofolate <-> H(+) + 5-Formyltetrahydrofolate | intracellular | 2.1.2.10 | Sare_3548 | -